# Benzoate degradation - Bacillus mycoides ATCC 6462
KEGG pathway bmyo00362
Organism: Bacillus mycoides ATCC 6462 (Prokaryotes > Bacteria > Bacilli > Bacillus)
Derived from the reference map by orthology, which does not show that the pathway is active here.
Class: Metabolism > Xenobiotics biodegradation and metabolism

## Reactions
  Catechol => 2-Hydroxymuconate semialdehyde. Catechol + Oxygen <=> 2-Hydroxymuconate semialdehyde (R00816, EC 1.13.11.2). Catalysed by catechol 2,3-dioxygenase: BG05_1666, catE (BG05_2481).
  2-Hydroxymuconate <=> gamma-Oxalocrotonate (R03966, EC 5.3.2.6). Catalysed by 4-oxalocrotonate tautomerase: BG05_631.
  3-Oxoadipyl-CoA => Succinyl-CoA + Acetyl-CoA. Succinyl-CoA + Acetyl-CoA <=> CoA + 3-Oxoadipyl-CoA (R00829, EC 2.3.1.16). Catalysed by acetyl-CoA acyltransferase: BG05_1016.
  2-Carboxy-2,5-dihydro-5-oxofuran-2-acetate <=> 2-Oxo-2,3-dihydrofuran-5-acetate. 2-Carboxy-2,5-dihydro-5-oxofuran-2-acetate <=> 2-Oxo-2,3-dihydrofuran-5-acetate + CO2 (R03470, EC 4.1.1.44). Catalysed by 4-carboxymuconolactone decarboxylase: BG05_4044, BG05_5666.
  3-Hydroxypimeloyl-CoA => 3-Oxopimeloyl-CoA. 3-Hydroxypimeloyl-CoA + NAD+ <=> 3-Oxopimeloyl-CoA + NADH + H+ (R05305, EC 1.1.1.35). Catalysed by 3-hydroxyacyl-CoA dehydrogenase: BG05_1015.
  3-Oxopimeloyl-CoA => Glutaryl-CoA. 3-Oxopimeloyl-CoA + CoA <=> Glutaryl-CoA + Acetyl-CoA (R05586, EC 2.3.1.16). Catalysed by acetyl-CoA acyltransferase: BG05_1016.
  Crotonoyl-CoA => (S)-3-Hydroxybutanoyl-CoA. (S)-3-Hydroxybutanoyl-CoA <=> Crotonoyl-CoA + H2O (R03026, EC 4.2.1.17). Catalysed by enoyl-CoA hydratase: BG05_1520.
  (S)-3-Hydroxybutanoyl-CoA => Acetoacetyl-CoA. (S)-3-Hydroxybutanoyl-CoA + NADP+ <=> Acetoacetyl-CoA + NADPH + H+ (R01976, EC 1.1.1.157). Catalysed by 3-hydroxybutyryl-CoA dehydrogenase: BG05_659.
  Acetoacetyl-CoA => Acetyl-CoA. 2 Acetyl-CoA <=> CoA + Acetoacetyl-CoA (R00238, EC 2.3.1.16, 2.3.1.9). Catalysed by acetyl-CoA C-acetyltransferase: thlA (BG05_1999), BG05_2404, BG05_658; acetyl-CoA acyltransferase: BG05_1016.
  3-Sulfocatechol => 2-Hydroxymuconate. 3-Sulfocatechol + Oxygen + H2O <=> 2-Hydroxymuconate + Sulfite (R07795, EC 1.13.11.2). Catalysed by catechol 2,3-dioxygenase: BG05_1666, catE.
